Synthesis and degradation of ketone bodies in Pseudomonas putida
Subsystem of Pseudomonas putida GB-1 (ModelSEED/ProjectNotebooks), a genome-scale metabolic model of Pseudomonas putida. It holds 3 reactions and 4 genes.
The model file names no subsystems; reactions are grouped by the subsystem or pathway that their identifiers have in BiGG, VMH, KEGG or MetaCyc, so a group may be only a fragment of its pathway.

1. (S)-3-Hydroxy-3-methylglutaryl-CoA acetoacetate-lyase, EC 4.1.3.4
   HMG-CoA ⇌ Acetyl-CoA + Acetoacetate  (cytosol)
   Genes: peg_2367

2. (R)-3-Hydroxybutanoate:NAD+ oxidoreductase, EC 1.1.1.30
   (R)-3-Hydroxybutanoate + NAD ⇌ H+ + Acetoacetate + NADH  (cytosol)
   Genes: peg_2771

3. Succinyl-CoA:3-oxo-acid CoA-transferase, EC 2.8.3.5
   Succinyl-CoA + Acetoacetate ⇌ Succinate + Acetoacetyl-CoA  (cytosol)
   Genes: peg_2716 and peg_2715

Genes: peg_2367, peg_2771, peg_2716, peg_2715